292.416 (emmamglass/ProbioticsAndWomensHealth): Citrate cycle (TCA cycle)
Organism: Burkholderia cepacia
13 reactions and 26 genes.
The model file names no subsystems; reactions are grouped by the subsystem or pathway that their identifiers have in BiGG, VMH, KEGG or MetaCyc, so a group may be only a fragment of its pathway.
The model names genes by KEGG entries, such as rpj:N234_35890. These are probably homologs, not this organism's own genes.

1. Fumarate Hydratase (rxn33856_c), EC 4.2.1.2
   L-Malate <=> Fumarate + H2O  (cytosol)
   Genes: rpj:N234_35890 or bcep:APZ15_09150 or bcep:APZ15_16290

2. Complex_II (rxn30643_c), EC 1.3.5.1
   Q + Succinate <=> QH2 + Fumarate  (cytosol)
   Genes: caba:SBC2_75270 or bcep:APZ15_19605 or bur:Bcep18194_B2151 or dti:Desti_3492 or bcn:Bcen_4430 or lhk:LHK_02418 or bcep:APZ15_19615 or lpx:ASU28_14005

3. Malate Dehydrogenase (Nad) (rxn34245_c), EC 1.1.1.299, 1.1.1.37
   NAD + L-Malate <=> NADH + Oxaloacetate + H+  (cytosol)
   Genes: bcep:APZ15_19625

4. Citrate Synthase (rxn34204_c), EC 2.3.3.1, 2.3.3.16, 2.3.3.3
   Oxaloacetate + H2O + Acetyl-CoA => Citrate + CoA + H+  (cytosol)
   Genes: btz:BTL_4145 or bcep:APZ15_29675 or bur:Bcep18194_B2147

5. Aconitate Hydratase (rxn33231_c), EC 4.2.1.3, 4.2.1.4
   Citrate <=> H2O + cis-Aconitate  (cytosol)
   Genes: thac:CSC3H3_16310 or bcep:APZ15_29550 or bcep:APZ15_19645 or hyf:DTO96_101282

6. Aconitate Hydratase, Cytoplasmic, Putative / Citrate Hydro-Lyase/Aconitase, Putative (rxn34304_c), EC 4.2.1.3
   H2O + cis-Aconitate <=> Isocitrate  (cytosol)
   Genes: thac:CSC3H3_16310 or bcep:APZ15_29550 or bcep:APZ15_19645 or hyf:DTO96_101282

7. Isocitrate:Nadp+ Oxidoreductase (rxn32171_c), EC 1.1.1.42
   NADP + Isocitrate <=> NADPH + H+ + Oxalosuccinate  (cytosol)
   Genes: bcep:APZ15_00530 or bur:Bcep18194_A5856

8. IDH (ambiguous) (rxn25051_c), EC 1.1.1.42, 4.1.1.-
   Oxalosuccinate + H+ => CO2 + 2-Oxoglutarate  (cytosol)
   Genes: bcep:APZ15_00530 or bur:Bcep18194_A5856

9. 2-Oxoglutarate Dehydrogenase E1 Component, Putative / Oxoglutarate Decarboxylase, Putative / Alpha-Ketoglutaric Dehydrogenase, Putative (rxn31217_c), EC 1.2.4.2
   2-Oxoglutarate + TPP + H+ => 3-Carboxy-1-hydroxypropyl-ThPP + CO2  (cytosol)
   Genes: bcep:APZ15_11375

10. 2-oxoglutarate dehydrogenase E1 component, putative / oxoglutarate decarboxylase, putative / alpha-ketoglutaric dehydrogenase, putative (rxn31243_c), EC 1.2.4.2
   3-Carboxy-1-hydroxypropyl-ThPP + Enzyme N6-(lipoyl)lysine <=> S-Succinyldihydrolipoamide-E + TPP  (cytosol)
   Genes: bcep:APZ15_11375

11. 2-oxoacid dehydrogenase family protein (rxn31235_c), EC 2.3.1.61
   Succinyl-CoA + Dihydrolipoamide-E <=> S-Succinyldihydrolipoamide-E + CoA  (cytosol)
   Genes: bcep:APZ15_11380

12. Succinate Thiokinase (rxn28991_c), EC 6.2.1.5
   ATP + CoA + Succinate <=> ADP + Phosphate + Succinyl-CoA  (cytosol)
   Genes: bam:Bamb_2696 or bur:Bcep18194_A5975

13. Pyruvic Carboxylase (rxn28116_c), EC 6.4.1.1
   ATP + Pyruvate + H2CO3 => ADP + Phosphate + Oxaloacetate + H+  (cytosol)
   Genes: psez:HME7025_01739

Genes: rpj:N234_35890, bcep:APZ15_09150, bcep:APZ15_16290, btz:BTL_4145, bcep:APZ15_29675, bur:Bcep18194_B2147, caba:SBC2_75270, bcep:APZ15_19605, bur:Bcep18194_B2151, dti:Desti_3492, bcn:Bcen_4430, lhk:LHK_02418, bcep:APZ15_19615, lpx:ASU28_14005, bcep:APZ15_19625, thac:CSC3H3_16310, bcep:APZ15_29550, bcep:APZ15_19645, hyf:DTO96_101282, bcep:APZ15_11375, bcep:APZ15_00530, bur:Bcep18194_A5856, bam:Bamb_2696, bur:Bcep18194_A5975, bcep:APZ15_11380, psez:HME7025_01739